One subsystem of AGORA2 Staphylococcus aureus M0438, a genome-scale metabolic model of Staphylococcus aureus M0438, version 2.01: 7 reactions and 5 genes.

1. 5-aminosalicylic acid acetylation
   5-Aminosalicylic Acid (Mesalamine) [extracellular space] + Acetyl-CoA [cytosol] => N-Acetyl-5-Aminosalicylic Acid [extracellular space] + CoA [cytosol]
   Genes: 1158531.3.2558_49.peg

2. Glycerone Phosphate Phosphohydrolase (Fostamatinib)
   O2 [extracellular space] + R788 (Fostamatinib) [extracellular space] => CO2 [extracellular space] + H+ [cytosol] + phosphate [cytosol] + R406 [extracellular space]
   Genes: 1158531.3.2486.peg

3. Chloramphenicol Microbiota nitroreduction
   Chloramphenicol + H+ + NADPH <=> H2O + NADP+ + Nitrosochloramphenicol  (cytosol)
   Genes: 1158531.3.2379.peg or 1158531.3.2380.peg

4. Clonazepam Microbiota nitroreduction
   Clonazepam + 3 H+ + 3 NADPH <=> 7-Aminoclonazepam + 2 H2O + 3 NADP+  (cytosol)
   Genes: 1158531.3.2379.peg or 1158531.3.2380.peg

5. Cytidine Deaminase (Gemcitabine)
   Gemcitabine + H2O + H+ => 2,2-Difluorodeoxyuridine + Ammonium  (cytosol)
   Genes: 1158531.3.1521.peg

6. 5-aminosalicylic acid acetylation
   Acetyl-CoA [cytosol] + Isoniazid [extracellular space] <=> N-Acetylisoniazid [extracellular space] + CoA [cytosol]
   Genes: 1158531.3.2558_49.peg

7. Nitrazepam Microbiota nitroreduction
   3 H+ + 3 NADPH + Nitrazepam, Benzalin, Neozepam <=> 7-Amino Nitrozepam + 2 H2O + 3 NADP+  (cytosol)
   Genes: 1158531.3.2379.peg or 1158531.3.2380.peg

Subsystem: Drug metabolism